# Glycolysis / Gluconeogenesis - Achromobacter sp. PD1
KEGG pathway acpd00010
Organism: Achromobacter sp. PD1 (Prokaryotes > Bacteria > Betaproteobacteria > Achromobacter)
The steps and any description are KEGG's general ones. This genome's genes are matched to them by orthology.
Only part of this genome's gene assignments is listed here.
Class: Metabolism > Carbohydrate metabolism

Glycolysis, core module involving three-carbon compounds (module M00002, complete in this genome):
1. Glycerone phosphate <=> D-Glyceraldehyde 3-phosphate. D-Glyceraldehyde 3-phosphate <=> Glycerone phosphate (R01015, EC 5.3.1.1). Catalysed by triosephosphate isomerase (TIM): tpiA (ACM1PE_02195).
2. D-Glyceraldehyde 3-phosphate <=> 3-Phospho-D-glyceroyl phosphate. D-Glyceraldehyde 3-phosphate + Orthophosphate + NAD+ <=> 3-Phospho-D-glyceroyl phosphate + NADH + H+ (R01061, EC 1.2.1.12). Catalysed by glyceraldehyde 3-phosphate dehydrogenase (phosphorylating): gap (ACM1PE_21300).
3. 3-Phospho-D-glyceroyl phosphate <=> 3-Phospho-D-glycerate. Reaction R01512.
4. 3-Phospho-D-glycerate <=> 2-Phospho-D-glycerate. 2-Phospho-D-glycerate <=> 3-Phospho-D-glycerate (R01518, EC 5.4.2.11). Catalysed by 2,3-bisphosphoglycerate-dependent phosphoglycerate mutase: gpmA (ACM1PE_31005).
5. 2-Phospho-D-glycerate <=> Phosphoenolpyruvate. 2-Phospho-D-glycerate <=> Phosphoenolpyruvate + H2O (R00658, EC 4.2.1.11). Catalysed by enolase 1/2/3: eno (ACM1PE_03840).
6. Phosphoenolpyruvate => Pyruvate. ATP + Pyruvate <=> ADP + Phosphoenolpyruvate (R00200, EC 2.7.1.40). Catalysed by pyruvate kinase: pyk (ACM1PE_00695).

Further reactions:
* D-Fructose 1,6-bisphosphate <=> Glycerone phosphate + D-Glyceraldehyde 3-phosphate (R01068, EC 4.1.2.13). Catalysed by fructose-bisphosphate aldolase, class II: fba (ACM1PE_21045).
* Pyruvate + Thiamin diphosphate => 2-(alpha-Hydroxyethyl)thiamine diphosphate. Pyruvate + Thiamin diphosphate <=> 2-(alpha-Hydroxyethyl)thiamine diphosphate + CO2 (R00014, EC 1.2.4.1). Catalysed by pyruvate dehydrogenase E1 component: mdeB (ACM1PE_03970), aceE (ACM1PE_09710).
* 2-(alpha-Hydroxyethyl)thiamine diphosphate + Enzyme N6-(lipoyl)lysine <=> [Dihydrolipoyllysine-residue acetyltransferase] S-acetyldihydrolipoyllysine + Thiamin diphosphate (R03270, EC 1.2.4.1). Catalysed by pyruvate dehydrogenase E1 component: mdeB, aceE.
* [Dihydrolipoyllysine-residue acetyltransferase] S-acetyldihydrolipoyllysine <=> Acetyl-CoA + Enzyme N6-(dihydrolipoyl)lysine. Acetyl-CoA + Enzyme N6-(dihydrolipoyl)lysine <=> CoA + [Dihydrolipoyllysine-residue acetyltransferase] S-acetyldihydrolipoyllysine (R02569, EC 2.3.1.12). Catalysed by pyruvate dehydrogenase E2 component (dihydrolipoyllysine-residue acetyltransferase): aceF (ACM1PE_09715).
* Pyruvate <=> Phosphoenolpyruvate. ATP + Pyruvate + H2O <=> AMP + Phosphoenolpyruvate + Orthophosphate (R00199, EC 2.7.9.2). Catalysed by pyruvate, water dikinase: ppsA (ACM1PE_10230).

Modules complete in this genome:
* Glycolysis, core module involving three-carbon compounds (M00002)
* Gluconeogenesis, oxaloacetate => fructose-6P (M00003)
